Exchange and demand reactions in Methanosarcina acetivorans C2A
Subsystem of M_acetivorans_iMB745 (ankueken/SCC), a genome-scale metabolic model of Methanosarcina acetivorans C2A. It holds 2 reactions.

Boundary reactions, extracellular, leaves the system: biomass_met; wo4.